One subsystem of AA6 (Toepfer-Lab/C7-maize-syncom), a genome-scale metabolic model of an organism or community that the file does not name: 3 reactions and 5 genes.
The model file names no subsystems; reactions are grouped by the subsystem or pathway that their identifiers have in BiGG, VMH, KEGG or MetaCyc, so a group may be only a fragment of its pathway.

1. Staphyloferrin A Mediated Iron Acquisition
   Iron (Fe3+) + Staphyloferrin A <=> Iron bound extracellular staphyloferrin A  (extracellular space)
   Genes: WP_079215552.1

2. Staphyloferrin B Mediated Iron Acquisition
   Iron (Fe3+) + Staphyloferrin B <=> Iron bound extracellular staphyloferrin B  (extracellular space)
   Genes: WP_079215552.1

3. Hydrogen peroxide reductase (thioredoxin), EC 1.11.1.15, 1.11.1.16
   Hydrogen peroxide + Reduced thioredoxin => 2 H2O + Oxidized thioredoxin  (cytosol)
   Genes: WP_050469112.1 or WP_079215160.1 or WP_079219222.1 or WP_237772549.1 or (WP_050469112.1 and WP_079219222.1) or (WP_050469112.1 and WP_237772549.1)

Genes: WP_079215552.1, WP_050469112.1, WP_079215160.1, WP_079219222.1, WP_237772549.1

Subsystem: Cofactor and Prosthetic Group Metabolism